One subsystem of . (ModelSEED/MicrobiomeNotebooks), a genome-scale metabolic model of Granulicatella adiacens ATCC 49175: 13 reactions and 10 genes.
The model file names no subsystems; reactions are grouped by the subsystem or pathway that their identifiers have in BiGG, VMH, KEGG or MetaCyc, so a group may be only a fragment of its pathway.

1. L-ribulose-5-phosphate 4-epimerase, EC 5.1.3.4
   L-ribulose-5-phosphate ⇌ D-Xylulose5-phosphate  (cytosol)
   Genes: DELAEA_04940

2. 5-Dehydro-4-deoxy-D-glucuronate ketol-isomerase, EC 5.3.1.17
   5-Dehydro-4-deoxy-D-glucuronate ⇌ 2,5-Diketo-3-deoxy-D-gluconate  (cytosol)
   Genes: DELAEA_05845

3. 2-Dehydro-3-deoxy-D-gluconate:NAD+ 5-oxidoreductase, EC 1.1.1.125, 1.1.1.127
   NAD + 2-keto-3-deoxygluconate ⇌ NADH + H+ + 2,5-Diketo-3-deoxy-D-gluconate  (cytosol)
   Genes: DELAEA_05840

4. UTP:alpha-D-glucose-1-phosphate uridylyltransferase, EC 2.7.7.9
   UTP + Glucose-1-phosphate → PPi + UDP-glucose  (cytosol)
   Genes: DELAEA_02545

5. UDP-glucose:NAD+ 6-oxidoreductase, EC 1.1.1.22
   H2O + 2 NAD + UDP-glucose → 2 NADH + 3 H+ + UDPglucuronate  (cytosol)

6. 3-dehydro-L-gulonate-6-phosphate carboxy-lyase, EC 4.1.1.85
   H+ + 3-keto-L-gulonate-6-phosphate → CO2 + L-Xylulose 5-phosphate  (cytosol)
   Genes: DELAEA_04915

7. L-ribulose-5-phosphate 3-epimerase, EC 5.-.-.-, 5.1.3.1, 5.1.3.22
   L-ribulose-5-phosphate ⇌ L-Xylulose 5-phosphate  (cytosol)
   Genes: DELAEA_04945

8. D-Galacturonate aldose-ketose-isomerase, EC 5.3.1.12
   D-Galacturonate ⇌ D-Tagaturonate  (cytosol)
   Genes: DELAEA_05750

9. D-Galacturonate aldose-ketose-isomerase, EC 5.3.1.12
   galacturonate ⇌ D-Tagaturonate  (cytosol)
   Genes: DELAEA_05750

10. ATP:L-xylulose 1-phosphotransferase, EC 2.7.1.5
   ATP + L-Lyxulose → ADP + H+ + L-Xylulose 1-phosphate  (cytosol)
   Genes: DELAEA_07450

11. D-Mannonate:NAD+ 5-oxidoreductase, EC 1.1.1.57
   NAD + D-Mannonate ⇌ NADH + H+ + D-Fructuronate  (cytosol)
   Genes: DELAEA_05740

12. D-glucuronate aldose-ketose-isomerase, EC 5.3.1.12
   Glucuronate ⇌ D-Fructuronate  (cytosol)
   Genes: DELAEA_05750

13. D-mannonate hydro-lyase, EC 4.2.1.8
   D-Mannonate → H2O + 2-keto-3-deoxygluconate  (cytosol)
   Genes: DELAEA_05745

Subsystem: Pentose and glucuronate interconversions